SRR9220211.asm1 (Gibbons-Lab/2021_microbiome_course_data): Tyrosine, Tryptophan, and Phenylalanine Metabolism
Organism: an organism or community that the file does not name
24 reactions and 28 genes.
The model file names no subsystems; reactions are grouped by the subsystem or pathway that their identifiers have in BiGG, VMH, KEGG or MetaCyc, so a group may be only a fragment of its pathway.

1. Amidase (AMID2), EC 3.5.1.11, 3.5.1.4
   H2O + 2 Phenylacetamide → Ammonium + Phenylacetic acid  (cytosol)
   Genes: k141_353_36 or k141_532_22
   KEGG R02540; MetaNetX MNXR95813

2. 3-deoxy-D-arabino-heptulosonate 7-phosphate synthetase (DDPA), EC 2.5.1.54
   D-Erythrose 4-phosphate + H2O + Phosphoenolpyruvate → 2-Dehydro-3-deoxy-D-arabino-heptonate 7-phosphate + Phosphate  (cytosol)
   Genes: k141_81_6 or k141_854_22
   Rhea 14717, 14718; KEGG R01826; MetaNetX MNXR97218

3. 3-dehydroquinate synthase (DHQS), EC 4.2.3.4
   2-Dehydro-3-deoxy-D-arabino-heptonate 7-phosphate → 3-Dehydroquinate + Phosphate  (cytosol)
   Genes: k141_854_23
   Rhea 21968, 21969; KEGG R03083; MetaNetX MNXR97447

4. 3-dehydroquinate dehydratase, irreversible (DHQTi), EC 4.2.1.10
   3-Dehydroquinate → 3-Dehydroshikimate + H2O  (cytosol)
   Genes: k141_53_22 or k141_574_5 or k141_582_25 or k141_854_23
   Rhea 21096, 21097; KEGG R03084; MetaNetX MNXR97449

5. Shikimate dehydrogenase (SHK3Dr), EC 1.1.1.25, 1.1.1.282
   3-Dehydroshikimate + H+ + NADPH ⇌ NADP+ + Shikimate  (cytosol)
   Genes: k141_81_7 or k141_854_23
   Rhea 17737, 17738; KEGG R02413; MetaNetX MNXR104378

6. Shikimate kinase (SHKK), EC 2.7.1.71
   ATP + Shikimate → ADP + H+ + Shikimate 5-phosphate  (cytosol)
   Genes: k141_854_23 or k141_854_27
   Rhea 13121, 13122; KEGG R02412; MetaNetX MNXR104379

7. 3-phosphoshikimate 1-carboxyvinyltransferase (PSCVT), EC 2.5.1.19
   Phosphoenolpyruvate + Shikimate 5-phosphate ⇌ 5-O-(1-Carboxyvinyl)-3-phosphoshikimate + Phosphate  (cytosol)
   Genes: k141_854_23 or k141_854_26
   Rhea 21256, 21257; KEGG R03460; MetaNetX MNXR103226

8. Chorismate synthase (CHORS), EC 4.2.3.5
   5-O-(1-Carboxyvinyl)-3-phosphoshikimate → Chorismate + Phosphate  (cytosol)
   Genes: k141_854_24
   Rhea 21020, 21021; KEGG R01714; MetaNetX MNXR96709

9. Anthranilate synthase (ANS), EC 4.1.3.27
   Chorismate + L-Glutamine → Anthranilate + L-Glutamate + H+ + Pyruvate  (cytosol)
   Genes: k141_461_21 or k141_461_22 or k141_461_23 or (k141_461_20 and k141_461_23) or (k141_461_21 and k141_461_23) or (k141_461_22 and k141_461_23)
   Rhea 21732, 21733; KEGG R00986; MetaNetX MNXR95843

10. Anthranilate phosphoribosyltransferase (ANPRT), EC 2.4.2.18
   Anthranilate + 5-Phospho-alpha-D-ribose 1-diphosphate → Diphosphate + N-(5-Phospho-D-ribosyl)anthranilate  (cytosol)
   Genes: k141_461_21 or k141_461_23
   Rhea 11768, 11769; KEGG R01073; MetaNetX MNXR95842

11. Phosphoribosylanthranilate isomerase (irreversible) (PRAIi), EC 5.3.1.24
   N-(5-Phospho-D-ribosyl)anthranilate → 1-(2-Carboxyphenylamino)-1-deoxy-D-ribulose 5-phosphate  (cytosol)
   Genes: k141_461_19 or k141_461_20
   Rhea 21540, 21541; KEGG R03509; MetaNetX MNXR103156

12. Indole-3-glycerol-phosphate synthase (IGPS), EC 4.1.1.48
   1-(2-Carboxyphenylamino)-1-deoxy-D-ribulose 5-phosphate + H+ → C'-(3-Indolyl)-glycerol 3-phosphate + CO2 + H2O  (cytosol)
   Genes: k141_461_20
   Rhea 23476, 23477; KEGG R03508; MetaNetX MNXR100814

13. Tryptophan synthase (indoleglycerol phosphate) (TRPS1), EC 4.2.1.20
   C'-(3-Indolyl)-glycerol 3-phosphate + L-Serine → Glyceraldehyde 3-phosphate + H2O + L-Tryptophan  (cytosol)
   Genes: k141_461_17 or k141_461_18 or (k141_461_17 and k141_461_18)
   Rhea 10532, 10533; KEGG R02722; MetaNetX MNXR104343

14. Tryptophan synthase (indoleglycerol phosphate) (TRPS3), EC 4.1.2.8, 4.2.1.20
   C'-(3-Indolyl)-glycerol 3-phosphate → Glyceraldehyde 3-phosphate + Indole  (cytosol)
   Genes: k141_461_17 or k141_461_18 or (k141_461_17 and k141_461_18)
   Rhea 14081, 14082; KEGG R02340; MetaNetX MNXR99889

15. Tryptophan synthase (indole) (TRPS2), EC 4.2.1.122, 4.2.1.20
   Indole + L-Serine → H2O + L-Tryptophan  (cytosol)
   Genes: k141_461_18 or (k141_461_17 and k141_461_18)
   Rhea 26434, 26435; KEGG R00674; MetaNetX MNXR104946

16. Phenylalanine transaminase (PHETA1), EC 2.6.1.1, 2.6.1.5, 2.6.1.57, 2.6.1.9
   2-Oxoglutarate + L-Phenylalanine ⇌ L-Glutamate + Phenylpyruvate  (cytosol)
   Genes: k141_24_29 or k141_333_16 or k141_43_50 or k141_582_73 or k141_854_9 or k141_856_18
   Rhea 25152, 25153; KEGG R00694; MetaNetX MNXR126234

17. Tyrosine transaminase (TYRTA), EC 2.6.1.1, 2.6.1.5, 2.6.1.57, 2.6.1.9
   2-Oxoglutarate + L-Tyrosine ⇌ 3-(4-Hydroxyphenyl)pyruvate + L-Glutamate  (cytosol)
   Genes: k141_24_29 or k141_333_16 or k141_43_50 or k141_582_73 or k141_854_9 or k141_856_18
   Rhea 15093, 15094; KEGG R00734; MetaNetX MNXR105000

18. Tyrosine transaminase  irreversible (TYRTAi), EC 2.6.1.1, 2.6.1.5, 2.6.1.57, 2.6.1.9
   3-(4-Hydroxyphenyl)pyruvate + L-Glutamate → 2-Oxoglutarate + L-Tyrosine  (cytosol)
   Genes: k141_24_29
   Rhea 15093, 15094; KEGG R00734; MetaNetX MNXR105000

19. Chorismate mutase (CHORM), EC 5.4.99.5
   Chorismate → Prephenate  (cytosol)
   Genes: k141_321_30 or k141_81_6 or k141_854_22 or k141_854_28
   Rhea 13897, 13898; KEGG R01715; MetaNetX MNXR96708

20. Prephenate dehydrogenase (PPND), EC 1.3.1.12
   NAD+ + Prephenate → 3-(4-Hydroxyphenyl)pyruvate + CO2 + NADH  (cytosol)
   Genes: k141_854_25 or k141_854_26
   Rhea 13869, 13870; KEGG R01728; MetaNetX MNXR103121

21. Prephenate dehydrogenase  NADP (PPND2), EC 1.3.1.13
   NADP+ + Prephenate → 3-(4-Hydroxyphenyl)pyruvate + CO2 + NADPH  (cytosol)
   Genes: k141_854_25
   Rhea 21640, 21641; KEGG R01730; MetaNetX MNXR103122

22. Prephenate dehydratase (PPNDH), EC 4.2.1.51, 4.2.1.91
   H+ + Prephenate → CO2 + H2O + Phenylpyruvate  (cytosol)
   Genes: k141_321_30 or k141_854_28
   Rhea 21648, 21649; KEGG R01373; MetaNetX MNXR126086

23. Quinate dehydrogenase (QUINDH), EC 1.1.1.24, 1.1.1.282
   NAD+ + Quinate → 3-Dehydroquinate + H+ + NADH  (cytosol)
   Genes: k141_81_7
   Rhea 22364, 22365; KEGG R01872; MetaNetX MNXR103398

24. Quinate dehydrogenase (NADP) (QUINDHyi)
   NADP+ + Quinate → 3-Dehydroquinate + H+ + NADPH  (cytosol)
   Genes: k141_81_7

Genes: k141_353_36, k141_532_22, k141_461_21, k141_461_23, k141_461_22, k141_461_20, k141_321_30, k141_81_6, k141_854_22, k141_854_28, k141_854_24, k141_854_23, k141_53_22, k141_574_5, k141_582_25, k141_24_29, k141_333_16, k141_43_50, k141_582_73, k141_854_9, k141_856_18, k141_854_25, k141_854_26, k141_461_19, k141_81_7, k141_854_27, k141_461_17, k141_461_18